Pathway: Carbon fixation pathways in prokaryotes - Chlamydia psittaci GR9
KEGG pathway cpsg00720
Organism: Chlamydia psittaci GR9 (Prokaryotes > Bacteria > Chlamydiota > Chlamydia)
Projected from a reference pathway through KEGG orthologs, so not all of it need apply to this organism.
Class: Metabolism > Energy metabolism

Reactions
  Acetyl-CoA => Malonyl-CoA. ATP + Acetyl-CoA + HCO3- <=> ADP + Orthophosphate + Malonyl-CoA (R00742, EC 6.4.1.2). Catalysed by acetyl-CoA carboxylase, biotin carboxylase subunit: accC (B598_0606); acetyl-CoA carboxylase carboxyl transferase subunit alpha: accA (B598_0416); acetyl-CoA carboxylase carboxyl transferase subunit beta: accD (B598_0378); acetyl-CoA carboxylase biotin carboxyl carrier protein: accB (B598_0605).
  Succinate <=> Fumarate. Quinone + Succinate <=> Hydroquinone + Fumarate (R02164, EC 1.3.5.1). Catalysed by succinate dehydrogenase flavoprotein subunit: sdhA (B598_1038); succinate dehydrogenase iron-sulfur subunit: B598_1037; succinate dehydrogenase cytochrome b subunit: B598_1039.
  Fumarate <=> (S)-Malate. (S)-Malate <=> Fumarate + H2O (R01082, EC 4.2.1.2). Catalysed by fumarate hydratase, class II: fumC (B598_0796).
  Oxaloacetate => (S)-Malate. (S)-Malate + NAD+ <=> Oxaloacetate + NADH + H+ (R00342, EC 1.1.1.37). Catalysed by malate dehydrogenase: mdh (B598_0781).
  Succinate => Succinyl-CoA. ATP + Succinate + CoA <=> ADP + Orthophosphate + Succinyl-CoA (R00405, EC 6.2.1.5). Catalysed by succinyl-CoA synthetase alpha subunit: sucD (B598_0833); succinyl-CoA synthetase beta subunit: sucC (B598_0834).
  10-Formyltetrahydrofolate => 5,10-Methenyltetrahydrofolate. 5,10-Methenyltetrahydrofolate + H2O <=> 10-Formyltetrahydrofolate + H+ (R01655, EC 3.5.4.9). Catalysed by methylenetetrahydrofolate dehydrogenase (NADP+) / methenyltetrahydrofolate cyclohydrolase: B598_0494.
  5,10-Methenyltetrahydrofolate => 5,10-Methylenetetrahydrofolate. 5,10-Methylenetetrahydrofolate + NADP+ <=> 5,10-Methenyltetrahydrofolate + NADPH (R01220, EC 1.5.1.5). Catalysed by methylenetetrahydrofolate dehydrogenase (NADP+) / methenyltetrahydrofolate cyclohydrolase: B598_0494.
